AGORA2 Campylobacter coli 67 8: Fatty acid oxidation
Organism: Campylobacter coli 67 8
4 reactions and 8 genes.

reaction | equation | compartment | EC | gene rule | PMID
ACAH: O-Acylcarnitine acylhydrolase | H2O + O-Acylcarnitine <-> R total + L-Carnitine + H+ | cytosol | - | WP_002813898.1 | -
ACOATA: Acetyl Coenzyme A Acp Transacylase | acyl carrier protein + Acetyl-CoA <-> Acetyl-ACP + CoA | cytosol | 2.3.1.38 | CCO7_RS03655 and (CCO7_RS05850 or CCO7_RS02480) | -
MCOATA: Malonyl Coenzyme A-Acp Transacylase | acyl carrier protein + Malonyl-CoA <-> CoA + Malonyl-[acyl-carrier protein] | cytosol | 2.3.1.85 | WP_002785051.1 or CCO7_RS07155 | -
PCOAAT: Palmitoyl-CoA:retinol O-acyltransferase | O2 + Palmitoyl-CoA (n-C16:0CoA) + All-trans-Retinol -> Retinyl Palmitate + CoA + H2O | cytosol | - | CCO7_RS05315 or WP_002789906.1 | -

Genes: WP_002813898.1, CCO7_RS03655, CCO7_RS05850, CCO7_RS02480, WP_002785051.1, CCO7_RS07155, CCO7_RS05315, WP_002789906.1